Pathway: Glutathione metabolism - Limosilactobacillus fermentum IFO 3956
KEGG pathway lfe00480
Organism: Limosilactobacillus fermentum IFO 3956 (Prokaryotes > Bacteria > Bacilli > Limosilactobacillus)
Projected from a reference pathway through KEGG orthologs, so not all of it need apply to this organism.
Class: Metabolism > Metabolism of other amino acids

[Reactions]
L-Glutamate => gamma-L-Glutamyl-L-cysteine. ATP + L-Glutamate + L-Cysteine <=> ADP + Orthophosphate + gamma-L-Glutamyl-L-cysteine (R00894, EC 6.3.2.2). Catalysed by glutamate---cysteine ligase: LAF_1439, LAF_1054, LAF_0615.
5-Oxoproline => L-Glutamate. ATP + 5-Oxoproline + 2 H2O <=> ADP + Orthophosphate + L-Glutamate (R00251, EC 3.5.2.9). Catalysed by 5-oxoprolinase (ATP-hydrolysing) subunit A: LAF_1612.
NADPH + Glutathione disulfide => NADP+ + Glutathione. 2 Glutathione + NADP+ <=> Glutathione disulfide + NADPH + H+ (R00115, EC 1.8.1.7). Catalysed by glutathione reductase (NADPH): LAF_1615.
Cys-Gly => Glycine + L-Cysteine. Cys-Gly + H2O <=> L-Cysteine + Glycine (R00899, EC 3.4.11.2). Catalysed by aminopeptidase N: LAF_0170.
R-S-Cysteinylglycine => S-Substituted L-cysteine + Glycine. R-S-Cysteinylglycine + H2O <=> S-Substituted L-cysteine + Glycine (R04951, EC 3.4.11.2). Catalysed by aminopeptidase N: LAF_0170.
NADP+ => NADPH. Isocitrate + NADP+ <=> 2-Oxoglutarate + CO2 + NADPH + H+ (R00267, EC 1.1.1.42). Catalysed by isocitrate dehydrogenase: LAF_0939.
NADP+ => NADPH. 6-Phospho-D-gluconate + NADP+ <=> D-Ribulose 5-phosphate + CO2 + NADPH + H+ (R01528, EC 1.1.1.44). Catalysed by 6-phosphogluconate dehydrogenase: LAF_1761.
NADP+ => NADPH. beta-D-Glucose 6-phosphate + NADP+ <=> D-Glucono-1,5-lactone 6-phosphate + NADPH + H+ (R02736, EC 1.1.1.363, 1.1.1.49). Catalysed by glucose-6-phosphate 1-dehydrogenase: LAF_1760.
